Phenylalanine, tyrosine and tryptophan biosynthesis in Geobacillus thermoleovorans
Subsystem of KBase model GCF_001610955.1, a genome-scale metabolic model of Geobacillus thermoleovorans. It holds 19 reactions and 18 genes.
The model file names no subsystems; reactions are grouped by the subsystem or pathway that their identifiers have in BiGG, VMH, KEGG or MetaCyc, so a group may be only a fragment of its pathway.

- ATP + Shikimate <-> ADP + H+ + 3-phosphoshikimate in the cytosol. ATP:shikimate 3-phosphotransferase (EC 2.7.1.71), encoded by GT3570_RS09590.
- Phosphoenolpyruvate + 3-phosphoshikimate <-> Phosphate + 5-O--1-Carboxyvinyl-3-phosphoshikimate in the cytosol. Phosphoenolpyruvate:3-phosphoshikimate 5-O-(1-carboxyvinyl)-transferase (EC 2.5.1.19), encoded by aroA [GT3570_RS10455].
- 5-O--1-Carboxyvinyl-3-phosphoshikimate -> Phosphate + Chorismate in the cytosol. 5-O-(1-Carboxyvinyl)-3-phosphoshikimate phosphate-lyase (chorismate-forming) (EC 4.2.3.5), encoded by aroC [GT3570_RS10510].
- L-Glutamine + Chorismate -> Pyruvate + L-Glutamate + H+ + Anthranilate in the cytosol. Chorismate pyruvate-lyase (amino-accepting) (EC 4.1.3.27), encoded by pabA [GT3570_RS00340] and trpE [GT3570_RS10495].
- Anthranilate + PRPP -> PPi + H+ + N-5-phosphoribosyl-anthranilate in the cytosol. N-(5-Phospho-D-ribosyl)anthranilate:pyrophosphate phosphoribosyl-transferase (EC 2.4.2.18), encoded by trpD [GT3570_RS10490].
- N-5-phosphoribosyl-anthranilate <-> 1-(2-carboxyphenylamino)-1-deoxyribulose 5-phosphate in the cytosol. N-(5-Phospho-beta-D-ribosyl)anthranilate ketol-isomerase (EC 5.3.1.24), encoded by GT3570_RS10480.
- H+ + 1-(2-carboxyphenylamino)-1-deoxyribulose 5-phosphate -> H2O + CO2 + Indoleglycerol phosphate in the cytosol. 1-(2-Carboxyphenylamino)-1-deoxy-D-ribulose-5-phosphate carboxy-lyase(cyclizing) (EC 4.1.1.48), encoded by trpC [GT3570_RS10485].
- Indoleglycerol phosphate <-> Glyceraldehyde3-phosphate + indol in the cytosol. (1S,2R)-1-C-(indol-3-yl)glycerol 3-phosphate D-glyceraldehyde-3-phosphate-lyase (EC 4.1.2.8, 4.2.1.20), encoded by trpA [GT3570_RS10470] and trpB [GT3570_RS09950] and trpB [GT3570_RS10475].
- L-Serine + indol -> H2O + L-Tryptophan in the cytosol. L-serine hydro-lyase (adding indole; L-tryptophan-forming) (EC 4.2.1.122, 4.2.1.20), encoded by trpA [GT3570_RS10470] and trpB [GT3570_RS09950] and trpB [GT3570_RS10475].
- Chorismate -> Prephenate in the cytosol. Chorismate pyruvatemutase (EC 5.4.99.5), encoded by aroH [GT3570_RS10500].
- NAD + Prephenate -> NADH + CO2 + p-hydroxyphenylpyruvate in the cytosol. Prephenate:NAD+ oxidoreductase(decarboxylating) (EC 1.3.1.12), encoded by GT3570_RS10460.
- NADP + Prephenate -> NADPH + CO2 + p-hydroxyphenylpyruvate in the cytosol. Prephenate:NADP+ oxidoreductase(decarboxylating) (EC 1.3.1.13), encoded by GT3570_RS10460.
- H+ + Prephenate -> H2O + CO2 + Phenylpyruvate in the cytosol. prephenate hydro-lyase (decarboxylating; phenylpyruvate-forming) (EC 4.2.1.51, 4.2.1.91), encoded by pheA [GT3570_RS12755].
- Oxaloacetate + Pretyrosine <-> L-Aspartate + Prephenate in the cytosol. L-arogenate:2-oxoglutarate aminotransferase (EC 2.6.1.57, 2.6.1.78), encoded by hisC [GT3570_RS10465].
- NH3 + Chorismate -> H2O + Pyruvate + H+ + Anthranilate in the cytosol. chorismate pyruvate-lyase (amino-accepting; anthranilate-forming) (EC 4.1.3.27), encoded by pabA [GT3570_RS00340] and trpE [GT3570_RS10495].
- NADP + Shikimate <-> NADPH + H+ + 3-Dehydroshikimate in the cytosol. Shikimate:NADP+ 3-oxidoreductase (EC 1.1.1.25, 1.1.1.282), encoded by aroE [GT3570_RS12245].
- H2O + Phosphoenolpyruvate + D-Erythrose4-phosphate -> Phosphate + DAHP in the cytosol. Phosphoenolpyruvate:D-erythrose-4-phosphate C-(1-carboxyvinyl)transferase (phosphate hydrolysing, 2-carboxy-2-oxoethyl-forming) (EC 2.5.1.54, 4.1.2.15), encoded by GT3570_RS13755.
- DAHP -> Phosphate + 5-Dehydroquinate in the cytosol. 2-Dehydro-3-deoxy-D-arabino-heptonate 7-phosphate phosphate-lyase (cyclyzing) (EC 4.2.3.4), encoded by aroB [GT3570_RS10505].
- 5-Dehydroquinate -> H2O + 3-Dehydroshikimate in the cytosol. 3-Dehydroquinate hydro-lyase (EC 4.2.1.10), encoded by aroD [GT3570_RS09605].